Organism: Saccharomyces cerevisiae
Category: Metabolite Pathway / Metabolic

Description
The biosynthesis of cardiolipin (CL) begins in the endoplasmic reticulum. Glycerone phosphate interacts with an NADPH resulting in the release of NADP and glycerol 3-phosphate. Glycerol 3-phosphate reacts with glycerol-3-phosphate O-acyltransferase resulting in the release of 1-acyl-sn-glycerol 3-phosphate (lysophosphatidic acid or LysoPA). The resulting compound reacts with an acyl-CoA via lysophosphatidate acyltransferase, resulting in the release of a phosphatidic acid (PA or 1,2-diacyl-sn-glycerol 3-phosphate). Phosphatidic acid is transported to the mitochondrial outer membrane. Once in, it gets transported into the mitochondrial inner membrane. The phosphatidic acid reacts with cytidine triphosphate through a phosphatidate cytidyltransferase resulting in the release of a CDP-diacylglycerol (CDP-DG). The resulting compound reacts with a glycerol 3-phosphate through a CDP-diacylglycerol-glycerol-3-phosphate 3-phosphatidyltransferase resulting in the release of cytidine monophosphate and phosphatidylglycerophosphate (PGP). PGP reacts with phosphatidylglycerophosphatase GEP4 resulting in the release of phosphatidylglycerol (PG). PG reacts with a CDP-DG through a cardiolipin synthase resulting in the release of CL and cytidine monophosphate. Cardiolipin remodelling begins with the removal of an acyl chain to form 1-monolysocardiolipin (1-MLCL) via the lipase Cld1p. This is followed by the enzyme Taz1p transferring an acyl chain from a phospholipid (e.g. phosphatidylcholine) to reform cardiolipin.

Reactions
1. Hydrogen Ion + Glycerone phosphate + NADPH => NADP + Glycerol 3-phosphate
2. (2E)-Hexadecenoyl-CoA + Glycerol 3-phosphate => Coenzyme A + 1-palmitoylglycerol 3-phosphate; catalysed by Glycerol-3-phosphate O-acyltransferase (GPT2, SCT1)
3. Palmityl-CoA + 1-palmitoylglycerol 3-phosphate => Coenzyme A + PA(12:0/14:1(9Z)); catalysed by oleoyl-CoA: lysophosphatidate acyltransferase (LOA1, ALE1, TGL4, SLC1, TGL5)
4. Transport: PA(12:0/14:1(9Z)) [Mitochondrial Outer Membrane] => PA(12:0/14:1(9Z)) [Inner Membrane]; transporter: Ups1/Mdm35p heterodimer (UPS1, MDM35)
5. Transport: PA(12:0/14:1(9Z)) [Endoplasmic Reticulum] => PA(12:0/14:1(9Z)) [Mitochondrial Outer Membrane]; transporter: ERMES COMPLEX (MMM1, MDM12, MDM10, MDM34)
6. PA(12:0/14:1(9Z)) + Cytidine triphosphate + Hydrogen Ion => CDP-DG(12:0/14:1(9Z)) + Pyrophosphate; catalysed by Phosphatidate cytidylyltransferase (CDS1, TAM41); EC 2.7.7.41
7. CDP-DG(12:0/14:1(9Z)) + Glycerol 3-phosphate => Cytidine monophosphate + PGP(16:0/16:0) + Hydrogen Ion; catalysed by CDP-diacylglycerol--glycerol-3-phosphate 3-phosphatidyltransferase (PGS1); EC 2.7.8.5
8. Water + PGP(16:0/16:0) => PG(16:0/16:0) + Phosphate; catalysed by Phosphatidylglycerophosphatase GEP4, mitochondrial (GEP4); EC 3.1.3.27
9. PG(16:0/16:0) + CDP-DG(16:0/28:1(11Z)) => Cytidine monophosphate + CL(12:0/14:1(9Z)/16:0/28:1(11Z)) + Hydrogen Ion; catalysed by Cardiolipin synthase (CMP-forming) (CRD1); EC 2.7.8.41
10. CL(12:0/14:1(9Z)/16:0/28:1(11Z)) => CL(12:0/14:1(9Z)/16:0/28:1(11Z)) (the change is not specified)
11. CL(12:0/14:1(9Z)/16:0/28:1(11Z)) => 1-MLCL(0:0/12:0/14:1(9Z)/16:0); catalysed by lipase Cldp1 (CENPK1137D_3078)
12. 1-MLCL(0:0/12:0/14:1(9Z)/16:0) => 2-MLCL(12:0/14:1(9Z)/16:0/0:0)
13. 2-MLCL(12:0/14:1(9Z)/16:0/0:0) => 2-MLCL(12:0/14:1(9Z)/16:0/0:0) (the change is not specified)
14. 2-MLCL(12:0/14:1(9Z)/16:0/0:0) => CL(12:0/14:1(9Z)/16:0/28:1(11Z)); catalysed by transacylase Taz1p (CENPK1137D_1833)

Proteins
Glycerol-3-phosphate O-acyltransferase 2 (GPT2, P36148); Glycerol-3-phosphate O-acyltransferase 1 (SCT1, P32784); acyl-CoA:lyso-phospholipid acyltransferase (ALE1, Q08548); Probable 1-acyl-sn-glycerol-3-phosphate acyltransferase (SLC1, P33333); Lipase 4 (TGL4, P36165); Lysophosphatidic acid:oleoyl-CoA acyltransferase 1 (LOA1, Q06508); Lipase 5 (TGL5, Q12043); CDP-diacylglycerol--glycerol-3-phosphate 3-phosphatidyltransferase (PGS1, P25578); Phosphatidate cytidylyltransferase, mitochondrial (TAM41, P53230); Phosphatidylglycerophosphatase GEP4, mitochondrial (GEP4, P38812); Protein UPS1, mitochondrial (UPS1, Q05776); Mitochondrial distribution and morphology protein 34 (MDM34, P53083); Phosphatidate cytidylyltransferase (CDS1, P38221); Mitochondrial distribution and morphology protein 35 (MDM35, O60200); Maintenance of mitochondrial morphology protein 1 (MMM1, P41800); Mitochondrial distribution and morphology protein 10 (MDM10, P18409); Mitochondrial distribution and morphology protein 12 (MDM12, Q92328); Cardiolipin synthase (CMP-forming) (CRD1, Q07560); lipase Cldp1 (CENPK1137D_3078, N1P9W4); transacylase Taz1p (CENPK1137D_1833, N1NWI7)

Metabolites
(2E)-Hexadecenoyl-CoA; 1-MLCL(0:0/12:0/14:1(9Z)/16:0); 1-palmitoylglycerol 3-phosphate; 2-MLCL(12:0/14:1(9Z)/16:0/0:0); CDP-DG(12:0/14:1(9Z)); CDP-DG(16:0/28:1(11Z)); CL(12:0/14:1(9Z)/16:0/28:1(11Z)); Coenzyme A; Cytidine monophosphate; Cytidine triphosphate; Glycerol 3-phosphate; Glycerone phosphate; Hydrogen Ion; NADP; NADPH; PA(12:0/14:1(9Z)); PG(16:0/16:0); PGP(16:0/16:0); Palmityl-CoA; Phosphate; Pyrophosphate; Water

References
PMID 8196651, PMID 7961476, PMID 15210723, PMID 7476212, PMID 8789261, PMID 9169874, PMID 11544256, PMID 8196765, PMID 24374639, PMID 7608137, PMID 1332308, PMID 8972579, PMID 8203164

Pathway: Cardiolipin Biosynthesis CL(12:0/14:1(9Z)/16:0/28:1(11Z)) (SMP0005857, PW006655)